Propanoate metabolism in Enterococcus faecalis B2864
Subsystem of AGORA2 Enterococcus faecalis B2864, a genome-scale metabolic model of Enterococcus faecalis B2864, version 2.01. It holds 4 reactions and 4 genes.

- Acetoacetate + ATP + CoA => Acetoacetyl-CoA + AMP + Diphosphate in the cytosol. Acetoacetyl Coenzyme A:Acetate Coa-Transferase (EC 6.2.1.16), encoded by unknown gene and SOQ_RS06410.
- 2-Oxobutanoate + CoA => Formate + Propanoyl-CoA in the cytosol. 2-Oxobutanoate formate lyase (EC 2.3.1.54), encoded by SOQ_RS12635.
- phosphate + Propanoyl-CoA => CoA + Propanoyl phosphate in the cytosol. Phosphate acetyltransferase (EC 2.3.1.8), encoded by SOQ_RS09355.
- ADP + Propanoyl phosphate <=> ATP + Propionate in the cytosol. Propionate kinase (EC 2.7.2.1), encoded by SOQ_RS14365.